# Cardiolipin Biosynthesis CL(18:2(9Z,12Z)/20:4(5Z,8Z,11Z,14Z)/18:2(9Z,12Z)/22:5(7Z,10Z,13Z,16Z,19Z)) (SMP0094925, PW095946)

Organism: Rattus norvegicus
Category: Metabolic

## Description
Cardiolipin (CL) is an important component of the inner mitochondrial membrane where it constitutes about 20% of the total lipid composition. It is essential for the optimal function of numerous enzymes that are involved in mitochondrial energy metabolism (Wikipedia). Cardiolipin biosynthesis occurs mainly in the mitochondria, but there also exists an alternative synthesis route for CDP-diacylglycerol that takes place in the endoplasmic reticulum. This second route may supplement this pathway. All membrane-localized enzymes are coloured dark green in the image. First, dihydroxyacetone phosphate (or glycerone phosphate) from glycolysis is used by the cytosolic enzyme glycerol-3-phosphate dehydrogenase [NAD(+)] to synthesize sn-glycerol 3-phosphate. Second, the mitochondrial outer membrane enzyme glycerol-3-phosphate acyltransferase esterifies an acyl-group to the sn-1 position of sn-glycerol 3-phosphate to form 1-acyl-sn-glycerol 3-phosphate (lysophosphatidic acid or LPA). Third, the enzyme 1-acyl-sn-glycerol-3-phosphate acyltransferase converts LPA into phosphatidic acid (PA or 1,2-diacyl-sn-glycerol 3-phosphate) by esterifying an acyl-group to the sn-2 position of the glycerol backbone. PA is then transferred to the inner mitochondrial membrane to continue cardiolipin synthesis. Fourth, magnesium-dependent phosphatidate cytidylyltransferase catalyzes the conversion of PA into CDP-diacylglycerol. Fifth, CDP-diacylglycerol--glycerol-3-phosphate 3-phosphatidyltransferase synthesizes phosphatidylglycerophosphate (PGP). Sixth, phosphatidylglycerophosphatase and protein-tyrosine phosphatase dephosphorylates PGP to form phosphatidylglycerol (PG). Last, cardiolipin synthase catalyzes the synthesis of cardiolipin by transferring a phosphatidyl group from a second CDP-diacylglycerol to PG. It requires a divalent metal cation cofactor.

## Proteins
Phosphatidate cytidylyltransferase (Cds2, G3V8W2); Phosphatidylglycerophosphatase and protein-tyrosine phosphatase 1 (Ptpmt1, G3V7B6); CDP-diacylglycerol--glycerol-3-phosphate 3-phosphatidyltransferase (Pgs1, D4A5W8); Cardiolipin synthase (CMP-forming) (Crls1, Q5U2V5); Glycerol-3-phosphate dehydrogenase [NAD(+)] (Gpd1l, D3ZAP9); Glycerol-3-phosphate acyltransferase 2, mitochondrial (Gpat2, D3ZI76); 1-acylglycerol-3-phosphate O-acyltransferase 1

## Metabolites
Arachidonyl-CoA; CDP-DG(18:2(9Z,12Z)/20:4(5Z,8Z,11Z,14Z)); CDP-DG(18:2(9Z,12Z)/22:5(7Z,10Z,13Z,16Z,19Z)); CL(18:2(9Z,12Z)/20:4(5Z,8Z,11Z,14Z)/18:2(9Z,12Z)/22:5(7Z,10Z,13Z,16Z,19Z)); Coenzyme A; Cytidine monophosphate; Cytidine triphosphate; Dihydroxyacetone phosphate; Glycerol 3-phosphate; Hydrogen Ion; LPA(18:2(9Z,12Z)/0:0); Linoleoyl-CoA; NAD; NADH; PA(18:2(9Z,12Z)/20:4(5Z,8Z,11Z,14Z)); PG(18:2(9Z,12Z)/20:4(5Z,8Z,11Z,14Z)); PGP(18:2(9Z,12Z)/20:4(5Z,8Z,11Z,14Z)); Phosphate; Pyrophosphate; Water

## Reactions
1. NADH + Dihydroxyacetone phosphate + Hydrogen Ion => NAD + Glycerol 3-phosphate; catalyst: Glycerol-3-phosphate dehydrogenase [NAD(+)], cytoplasmic (Gpd1l)
2. Linoleoyl-CoA + Glycerol 3-phosphate => Coenzyme A + LPA(18:2(9Z,12Z)/0:0); catalyst: Glycerol-3-phosphate acyltransferase 2, mitochondrial (Gpat2)
3. Arachidonyl-CoA + LPA(18:2(9Z,12Z)/0:0) => Coenzyme A + PA(18:2(9Z,12Z)/20:4(5Z,8Z,11Z,14Z)); catalyst: 1-acylglycerol-3-phosphate O-acyltransferase 1
4. Transport: PA(18:2(9Z,12Z)/20:4(5Z,8Z,11Z,14Z)) [Mitochondrial Outer Membrane] => PA(18:2(9Z,12Z)/20:4(5Z,8Z,11Z,14Z)) [Mitochondrial Inner Membrane]
5. Cytidine triphosphate + PA(18:2(9Z,12Z)/20:4(5Z,8Z,11Z,14Z)) => CDP-DG(18:2(9Z,12Z)/20:4(5Z,8Z,11Z,14Z)) + Pyrophosphate; catalyst: Phosphatidate cytidylyltransferase (Cds2); EC 2.7.7.41
6. CDP-DG(18:2(9Z,12Z)/20:4(5Z,8Z,11Z,14Z)) + Glycerol 3-phosphate => Cytidine monophosphate + PGP(18:2(9Z,12Z)/20:4(5Z,8Z,11Z,14Z)); catalyst: CDP-diacylglycerol--glycerol-3-phosphate 3-phosphatidyltransferase (Pgs1); EC 2.7.8.5
7. Water + PGP(18:2(9Z,12Z)/20:4(5Z,8Z,11Z,14Z)) => PG(18:2(9Z,12Z)/20:4(5Z,8Z,11Z,14Z)) + Phosphate; catalyst: Phosphatidylglycerophosphatase and protein-tyrosine phosphatase 1 (Ptpmt1)
8. PG(18:2(9Z,12Z)/20:4(5Z,8Z,11Z,14Z)) + CDP-DG(18:2(9Z,12Z)/22:5(7Z,10Z,13Z,16Z,19Z)) => CL(18:2(9Z,12Z)/20:4(5Z,8Z,11Z,14Z)/18:2(9Z,12Z)/22:5(7Z,10Z,13Z,16Z,19Z)) + Cytidine monophosphate; catalyst: Cardiolipin synthase (CMP-forming) (Crls1)

## Linked pathways
Glycolysis via Dihydroxyacetone phosphate